Reactions with no subsystem in Lacticaseibacillus casei M36 (part 1 of 2)
Subsystem of Lactobacillus casei M36 (Tjmoutinho/Lactobacillus), a genome-scale metabolic model of Lacticaseibacillus casei M36. It holds 297 reactions and 226 genes.

- H2O + N-Acyl-L-aspartate <-> L-Aspartate + Carboxylic acid in the cytosol. N-Acyl-L-aspartate amidohydrolase (EC 3.5.1.15), encoded by 1051657_._3_._peg_._3022.
- H2O + gly-asp-L <-> Glycine + L-Aspartate in the cytosol. aminopeptidase (EC 3.4.13.18), encoded by 1051657_._3_._peg_._1291 or (1051657_._3_._peg_._1951 or 1051657_._3_._peg_._325).
- H2O + Gly-Phe <-> Glycine + L-Phenylalanine in the cytosol. Gly-Phe aminopeptidase (EC 3.4.11.2), encoded by 1051657_._3_._peg_._1291 or (1051657_._3_._peg_._1951 or 1051657_._3_._peg_._325).
- H2O + L-alanylglycine <-> Glycine + L-Alanine in the cytosol. aminopeptidase (EC 3.4.13.18), encoded by 1051657_._3_._peg_._1291 or (1051657_._3_._peg_._1951 or 1051657_._3_._peg_._325).
- H2O + Gly-Tyr <-> Glycine + L-Tyrosine in the cytosol. Gly-Try aminopeptidase (EC 3.4.11.2), encoded by 1051657_._3_._peg_._1291 or (1051657_._3_._peg_._1951 or 1051657_._3_._peg_._325).
- H2O + Gly-Gln <-> Glycine + L-Glutamine in the cytosol. aminopeptidase (EC 3.4.13.18), encoded by 1051657_._3_._peg_._1291 or (1051657_._3_._peg_._1951 or 1051657_._3_._peg_._325).
- H2O + Gly-Cys <-> Glycine + L-Cysteine in the cytosol. Gly-Cys aminopeptidase (EC 3.4.11.2), encoded by 1051657_._3_._peg_._1291 or (1051657_._3_._peg_._1951 or 1051657_._3_._peg_._325).
- H2O + gly-glu-L <-> L-Glutamate + Glycine in the cytosol. methionyl aminopeptidase, encoded by 1051657_._3_._peg_._1291 or (1051657_._3_._peg_._1951 or 1051657_._3_._peg_._325).
- ATP + L-Glutamate + 10-Formyltetrahydrofolate -> ADP + Phosphate + H+ + 10-Formyl-THF-L-glutamate in the cytosol. 10-Formyltetrahydrofolate:L-glutamate ligase (ADP-forming) (EC 6.3.2.12, 6.3.2.17), encoded by 1051657_._3_._peg_._1533 and 1051657_._3_._peg_._1533.
- H2O + ala-L-glu-L <-> L-Glutamate + L-Alanine in the cytosol. methionyl aminopeptidase, encoded by 1051657_._3_._peg_._1291 or (1051657_._3_._peg_._1951 or 1051657_._3_._peg_._325).
- 2-Oxoglutarate + 4-Hydroxy-L-glutamate <-> L-Glutamate + 4-Hydroxy-2-oxoglutarate in the cytosol. 4-Hydroxy-L-glutamate:2-oxoglutarate aminotransferase (EC 2.6.1.23), encoded by 1051657_._3_._peg_._1785 or 1051657_._3_._peg_._324.
- ATP + L-Glutamate + H+ <-> ADP + L-Glutamyl 1-phosphate in the cytosol. ATP:L-glutamate 1-phosphotransferase (EC 2.7.2.13), encoded by 1051657_._3_._peg_._1142.
- 41.2914 ATP + 0.00793966 NAD + 0.00793966 NADP + 0.00793966 CoA + 0.00793966 FAD + 0.00793966 Pyridoxal phosphate + 0.00793966 S-Adenosyl-L-methionine + 0.261005 L-Glutamate + 0.00793966 Heme + 0.00793966 Mn2+ + 0.409331 Glycine + 0.00793966 Zn2+ + 0.267561 L-Alanine + 0.0424026 GTP + 0.323695 L-Lysine + 0.148326 L-Aspartate + 0.00793966 GSH + 0.00793966 Sulfate + 0.193398 L-Arginine + 0.0261242 CTP + 0.261005 L-Glutamine + 0.216753 L-Serine + 0.00793966 TPP + 0.00793966 Cu2+ + 0.113498 L-Methionine + 0.0282247 UTP + 0.00793966 Ca2+ + 0.0544956 L-Tryptophan + 0.176189 L-Phenylalanine + 41.257 H+ + 0.11104 L-Tyrosine + 0.056954 L-Cysteine + 0.00793966 Tetrahydrofolate + 0.00793966 Cl- + 0.34746 L-Leucine + 0.0144396 dATP + 0.00793966 Putrescine + 0.0819482 L-Histidine + 0.161028 L-Proline + 0.148326 L-Asparagine + 0.00793966 Co2+ + 0.307716 L-Valine + 0.186842 L-Threonine + 0.00793966 Calomide + 0.00793966 10-Formyltetrahydrofolate + 0.00793966 K+ + 0.00793966 Riboflavin + 0.0124348 dGTP + 0.00793966 Mg + 0.00793966 Spermidine + 0.270429 L-Isoleucine + 0.00793966 5-Methyltetrahydrofolate + 0.0124348 dCTP + 0.0144396 TTP + 0.00793966 Siroheme + 0.00180606 Bactoprenyl diphosphate + 0.00793966 Fe2+ + 0.00793966 fe3 + 0.00180606 tcam + 0.00793966 ACP + 0.00793966 2-Demethylmenaquinone 8 + 0.00793966 Menaquinone 8 + 0.00858713 phosphatidylethanolamine dioctadecanoyl + 0.00858713 Phosphatidylglycerol dioctadecanoyl + 0.00793966 Ubiquinone-8 + 0.00180606 Peptidoglycan polymer (n subunits) + 0.00180606 glycerol teichoic acid (n=45), linked, unsubstituted + 0.00180606 glycerol teichoic acid (n=45), linked, D-ala substituted + 0.00180606 glycerol teichoic acid (n=45), linked, glucose substituted + 0.00858713 Diisoheptadecanoylphosphatidylethanolamine + 0.00858713 Dianteisoheptadecanoylphosphatidylethanolamine + 0.00858713 Diisoheptadecanoylphosphatidylglycerol + 0.00858713 Dianteisoheptadecanoylphosphatidylglycerol + 0.00180606 Stearoyllipoteichoic acid (n=24), linked, unsubstituted + 0.00180606 Isoheptadecanoyllipoteichoic acid (n=24), linked, unsubstituted + 0.00180606 Anteisoheptadecanoyllipoteichoic acid (n=24), linked, unsubstituted + 0.00180606 Stearoyllipoteichoic acid (n=24), linked, glucose substituted + 0.00180606 Isoheptadecanoyllipoteichoic acid (n=24), linked, glucose substituted + 0.00180606 Anteisoheptadecanoyllipoteichoic acid (n=24), linked, glucose substituted + 0.00180606 Stearoyllipoteichoic acid (n=24), linked, N-acetyl-D-glucosamine + 0.00180606 Isoheptadecanoyllipoteichoic acid (n=24), linked, N-acetyl-D-glucosamine + 0.00180606 Anteisoheptadecanoyllipoteichoic acid (n=24), linked, N-acetyl-D-glucosamine + 0.00180606 Stearoyllipoteichoic acid (n=24), linked, D-alanine substituted + 0.00180606 Isoheptadecanoyllipoteichoic acid (n=24), linked, D-alanine substituted + 0.00180606 Anteisoheptadecanoyllipoteichoic acid (n=24), linked, D-alanine substituted + 0.00858713 Stearoylcardiolipin (B. subtilis) + 0.00858713 Isoheptadecanoylcardiolipin (B. subtilis) + 0.00858713 Anteisoheptadecanoylcardiolipin (B. subtilis) + Protein biosynthesis + DNA replication + RNA transcription -> 45.354 H2O + 41.257 ADP + 41.2491 Phosphate + 0.184895 PPi + 0.00793966 Dimethylbenzimidazole + 0.00793966 Cobinamide + Biomass + 0.00793966 apo-ACP + 0.00722423 Peptidoglycan polymer (n-1 subunits) in the cytosol. GramPositiveBiomass auto biomass, no gene assigned.
- Undecaprenyl-diphospho-N-acetylmuramoyl--N-acetylglucosamine-L-ala-D-glu-meso-2-6-diaminopimeloyl-D-ala-D-ala + Peptidoglycan polymer (n-1 subunits) <-> Bactoprenyl diphosphate + Peptidoglycan polymer (n subunits) in the cytosol. Peptidoglycan subunit synthesis, encoded by 1051657_._3_._peg_._1780 or 1051657_._3_._peg_._2035 or 1051657_._3_._peg_._924.
- Prenol-45n teichoic acid + Peptidoglycan polymer (n-1 subunits) -> H+ + Undecaprenylphosphate + glycerol teichoic acid (n=45), linked, unsubstituted in the cytosol. Teichoic acid (unsubstituted) export (EC 3.6.3.40), no gene assigned.
- Prenol-45n teichoic acid-alanine substituted + Peptidoglycan polymer (n-1 subunits) -> H+ + Undecaprenylphosphate + glycerol teichoic acid (n=45), linked, D-ala substituted in the cytosol. Teichoic acid (D-alanine substituted) export (EC 3.6.3.40), no gene assigned.
- Prenol-45n teichoic acid-glucose substituted + Peptidoglycan polymer (n-1 subunits) -> H+ + Undecaprenylphosphate + glycerol teichoic acid (n=45), linked, glucose substituted in the cytosol. Teichoic acid (glucose substituted) export (EC 3.6.3.40), no gene assigned.
- H2O + ala-L-Thr-L <-> L-Alanine + L-Threonine in the cytosol. methionyl aminopeptidase, encoded by 1051657_._3_._peg_._1291 or (1051657_._3_._peg_._1951 or 1051657_._3_._peg_._325).
- H2O + Ala-Gln <-> L-Alanine + L-Glutamine in the cytosol. aminopeptidase (EC 3.4.13.18), encoded by 1051657_._3_._peg_._1291 or (1051657_._3_._peg_._1951 or 1051657_._3_._peg_._325).
- H2O + ala-L-asp-L <-> L-Alanine + L-Aspartate in the cytosol. aminopeptidase (EC 3.4.13.18), encoded by 1051657_._3_._peg_._1291 or (1051657_._3_._peg_._1951 or 1051657_._3_._peg_._325).
- H2O + Ala-His <-> L-Alanine + L-Histidine in the cytosol. aminopeptidase (EC 3.4.13.18), encoded by 1051657_._3_._peg_._1291 or (1051657_._3_._peg_._1951 or 1051657_._3_._peg_._325).
- H2O + H+ + met-L-ala-L <-> L-Alanine + L-Methionine in the cytosol. methionyl aminopeptidase, encoded by 1051657_._3_._peg_._1291 or (1051657_._3_._peg_._1951 or 1051657_._3_._peg_._325).
- H2O + Gly-Met <-> Glycine + L-Methionine in the cytosol. aminopeptidase (EC 3.4.13.18), encoded by 1051657_._3_._peg_._1291 or (1051657_._3_._peg_._1951 or 1051657_._3_._peg_._325).
- H2O + Gly-Leu <-> Glycine + L-Leucine in the cytosol. Gly-Leu aminopeptidase (EC 3.4.11.2), encoded by 1051657_._3_._peg_._1291 or (1051657_._3_._peg_._1951 or 1051657_._3_._peg_._325).
- H2O + Glycodeoxycholate <-> Glycine + Deoxycholate in the cytosol. Glycodeoxycholate amidohydrolase (EC 3.5.1.24), encoded by 1051657_._3_._peg_._1326 or 1051657_._3_._peg_._480.
- H2O + gly-asn-L <-> Glycine + L-Asparagine in the cytosol. methionyl aminopeptidase, encoded by 1051657_._3_._peg_._1291 or (1051657_._3_._peg_._1951 or 1051657_._3_._peg_._325).
- H2O + Taurodeoxycholate <-> Taurine + Deoxycholate in the cytosol. Taurodeoxycholate amidohydrolase (EC 3.5.1.24), encoded by 1051657_._3_._peg_._1326 or 1051657_._3_._peg_._480.
- H2O + H+ + N(alpha)-Benzyloxycarbonyl-L-leucine <-> CO2 + L-Leucine + Phenylcarbinol in the cytosol. N(alpha)-Benzyloxycarbonyl-L-leucine urethanehydrolase (EC 3.5.1.64), encoded by 1051657_._3_._peg_._1856.
- H2O + 2 NAD + L-Histidinol <-> 2 NADH + 3 H+ + L-Histidine in the cytosol. L-Histidinol:NAD+ oxidoreductase (EC 1.1.1.23), encoded by 1051657_._3_._peg_._1728.
- ATP + L-Tyrosine + L-Cysteine + 1-deoxy-D-xylulose5-phosphate -> H2O + CO2 + PPi + AMP + L-Alanine + 2 H+ + 4-Methyl-5--2-phosphoethyl-thiazole + 4-Hydroxy-benzylalcohol in the cytosol. thiazole phosphate synthesis, encoded by 1051657_._3_._peg_._1573.
- H2O + O-Acylcarnitine <-> Carboxylic acid + H+ + Carnitine in the cytosol. O-Acylcarnitine acylhydrolase (EC 3.1.1.28), encoded by 1051657_._3_._peg_._1080.
- H2O + Acyl-CoA <-> CoA + Carboxylic acid + 2 H+ in the cytosol. Acyl-CoA hydrolase (EC 3.1.2.18, 3.1.2.19, 3.1.2.20), encoded by 1051657_._3_._peg_._2229.
- 24 UDP-glucose + Palmitoyllipoteichoic acid (n=24), linked, unsubstituted <-> 24 UDP + Palmitoyllipoteichoic acid (n=24), linked, glucose substituted in the cytosol. palmitoyl-lipoteichoic acid synthesis (n=24), linked, glucose substituted (EC 2.4.1.52), encoded by 1051657_._3_._peg_._1064 or 1051657_._3_._peg_._1065 or 1051657_._3_._peg_._1848 or 1051657_._3_._peg_._1849.
- ATP + CoA + fa6 -> PPi + AMP + fa6coa in the cytosol. FACOAL160(ISO) (EC 6.2.1.3), encoded by 1051657_._3_._peg_._2704.
- CoA + 2 H+ + 14-methyl-pentadecanoyl-ACP <-> fa6coa + ACP in the cytosol. 14-methyl-pentadecanoyl-ACP:[acyl-carrier-protein] transferase (EC 2.3.1.0), encoded by 1051657_._3_._peg_._2364.
- CoA + Myristoyl-ACP <-> Myristoyl-CoA + ACP in the cytosol. [Acyl-carrier-protein] acetyltransferase, encoded by 1051657_._3_._peg_._2364.
- CoA + H+ + Octodecanoyl-ACP <-> strcoa + ACP in the cytosol. stearyl-ACP:[acyl-carrier-protein] transferase (EC 2.3.1.3), encoded by 1051657_._3_._peg_._2364.
- CoA + 2 H+ + 13-methyl-tetra-decanoyl-ACP <-> fa3coa + ACP in the cytosol. 13-methyl-tetra-decanoyl-ACP:[acyl-carrier-protein] transferase (EC 2.3.1.0), encoded by 1051657_._3_._peg_._2364.
- 2-Methylbutyryl-CoA + ACP <-> CoA + H+ + 2-methylbutyryl-ACP in the cytosol. 2-methylbutanoyl-CoA:[acyl-carrier-protein] transferase (EC 2.3.1.0), encoded by 1051657_._3_._peg_._2364.
- Malonyl-acyl-carrierprotein- + 2-methylbutyryl-ACP -> CO2 + ACP + 4-methyl-3-oxo-hexanoyl-ACP in the cytosol. 4-methyl-3-oxo-hexanoyl-ACP:malonyl-[acyl-carrier-protein] C-acyltransferase (decarboxylating) (EC 2.3.1.0), encoded by 1051657_._3_._peg_._2362 and 1051657_._3_._peg_._2367.
- Isobutyryl-CoA + ACP <-> CoA + H+ + isobutyryl-ACP in the cytosol. 2-methylpropionyl-CoA:[acyl-carrier-protein] transferase (EC 2.3.1.0), encoded by 1051657_._3_._peg_._2364.
- Malonyl-acyl-carrierprotein- + isobutyryl-ACP -> CO2 + ACP + 4-methyl-3-oxo-pentanoyl-ACP in the cytosol. 2-methylpropionyl-ACP:malonyl-[acyl-carrier-protein] C-acyltransferase (decarboxylating) (EC 2.3.1.0), encoded by 1051657_._3_._peg_._2362 and 1051657_._3_._peg_._2367.
- CoA + 2 H+ + 14-methyl-hexa-decanoyl-ACP <-> fa12coa + ACP in the cytosol. 14-methyl-hexa-decanoyl-ACP:[acyl-carrier-protein] transferase (EC 2.3.1.0), encoded by 1051657_._3_._peg_._2364.
- fa12coa + 1-anteisoheptadecanoyl-sn-glycerol 3-phosphate -> CoA + H+ + 1,2-dianteisoheptadecanoyl-sn-glycerol 3-phosphate in the cytosol. anteisoheptadecanoyl-1-acylglycerol-3-phosphate O-acyltransferase (EC 2.3.1.51), no gene assigned.
- ATP + 1,2-Dianteisoheptadecanoyl-sn-glycerol <-> ADP + 1,2-dianteisoheptadecanoyl-sn-glycerol 3-phosphate in the cytosol. anteisoheptadecanoyl-Diacylglycerol kinase (EC 2.7.1.107), encoded by 1051657_._3_._peg_._1815.
- CTP + 1,2-dianteisoheptadecanoyl-sn-glycerol 3-phosphate <-> PPi + H+ + CDP-1,2-dianteisoheptadecanoylglycerol in the cytosol. anteisoheptadecanoyl-phosphatidate cytidylyltransferase (EC 2.7.7.41), encoded by 1051657_._3_._peg_._1887.
- Glycerol-3-phosphate + CDP-1,2-dianteisoheptadecanoylglycerol <-> CMP + Dianteisoheptadecanoylphosphatidylglycerophosphate in the cytosol. anteisoheptadecanoyl-CDPdiacylglycerol:sn-glycerol-3-phosphate 3-phosphatidyltransferase (EC 2.7.8.5), encoded by 1051657_._3_._peg_._1094.
- H2O + Dianteisoheptadecanoylphosphatidylglycerophosphate -> Phosphate + H+ + Dianteisoheptadecanoylphosphatidylglycerol in the cytosol. anteisoheptadecanoyl-Phosphatidylglycerophosphate phosphohydrolase (EC 3.1.3.27), no gene assigned.
- 2 Dianteisoheptadecanoylphosphatidylglycerol -> Glycerol + Anteisoheptadecanoylcardiolipin (B. subtilis) in the cytosol. anteisoheptadecanoyl-cardiolipin synthase, no gene assigned.
- H2O + Glycerophosphoglycerol <-> H+ + Glycerol-3-phosphate + Glycerol in the cytosol. Glycerophosphodiester phosphodiesterase (Glycerophosphoglycerol) (EC 3.1.4.46), encoded by 1051657_._3_._peg_._2043 or 1051657_._3_._peg_._3015 or 1051657_._3_._peg_._920.
- Glycerol-3-phosphate + CDP-1,2-diisopentadecanoylglycerol <-> CMP + Diisopentadecanoylphosphatidylglycerophosphate in the cytosol. isopentadecanoyl-CDPdiacylglycerol:sn-glycerol-3-phosphate 3-phosphatidyltransferase (EC 2.7.8.5), encoded by 1051657_._3_._peg_._1094.
- Glycerol-3-phosphate + CDP-1,2-dianteisopentadecanoylglycerol <-> CMP + Dianteisopentadecanoylphosphatidylglycerophosphate in the cytosol. anteisopentadecanoyl-CDPdiacylglycerol:sn-glycerol-3-phosphate 3-phosphatidyltransferase (EC 2.7.8.5), encoded by 1051657_._3_._peg_._1094.
- Glycerol-3-phosphate + CDP-1,2-dihexadecanoylglycerol <-> CMP + Phosphatidylglycerophosphate dihexadecanoyl in the cytosol. Phosphatidylglycerol synthase (n-C16:0) (EC 2.7.8.5), encoded by 1051657_._3_._peg_._1094.
- Glycerol-3-phosphate + CDP-1,2-dioctadec-11-enoylglycerol <-> CMP + Phosphatidylglycerophosphate dioctadec-11-enoyl in the cytosol. Phosphatidylglycerol synthase (n-C18:1) (EC 2.7.8.5), encoded by 1051657_._3_._peg_._1094.
- Glycerol-3-phosphate + CDP-1,2-diisohexadecanoylglycerol <-> CMP + Diisohexadecanoylphosphatidylglycerophosphate in the cytosol. isohexadecanoyl-CDPdiacylglycerol:sn-glycerol-3-phosphate 3-phosphatidyltransferase (EC 2.7.8.5), encoded by 1051657_._3_._peg_._1094.
- Glycerol-3-phosphate + Menaquinone 8 -> Glycerone-phosphate + Menaquinol 8 in the cytosol. glycerol-3-phosphate dehydrogenase (menaquinone-8) (EC 1.1.99.5), encoded by 1051657_._3_._peg_._865.
- Glycerol-3-phosphate + CDP-1,2-dioctadecanoylglycerol <-> CMP + Phosphatidylglycerophosphate dioctadecanoyl in the cytosol. Phosphatidylglycerol synthase (n-C18:0) (EC 2.7.8.5), encoded by 1051657_._3_._peg_._1094.
- Glycerol-3-phosphate + CDP-1,2-ditetradec-7-enoylglycerol <-> CMP + Phosphatidylglycerophosphate ditetradec-7-enoyl in the cytosol. Phosphatidylglycerol synthase (n-C14:1) (EC 2.7.8.5), encoded by 1051657_._3_._peg_._1094.
- Glycerol-3-phosphate + CDP-1,2-ditetradecanoylglycerol <-> CMP + Phosphatidylglycerophosphate ditetradecanoyl in the cytosol. Phosphatidylglycerol synthase (n-C14:0) (EC 2.7.8.5), encoded by 1051657_._3_._peg_._1094.
- Glycerol-3-phosphate + CDP-1,2-diisoheptadecanoylglycerol <-> CMP + Diisoheptadecanoylphosphatidylglycerophosphate in the cytosol. isoheptadecanoyl-CDPdiacylglycerol:sn-glycerol-3-phosphate 3-phosphatidyltransferase (EC 2.7.8.5), encoded by 1051657_._3_._peg_._1094.
- H2O + Diisoheptadecanoylphosphatidylglycerophosphate -> Phosphate + H+ + Diisoheptadecanoylphosphatidylglycerol in the cytosol. isoheptadecanoyl-Phosphatidylglycerophosphate phosphohydrolase (EC 3.1.3.27), no gene assigned.
- 2 Diisoheptadecanoylphosphatidylglycerol -> Glycerol + Isoheptadecanoylcardiolipin (B. subtilis) in the cytosol. isoheptadecanoyl-cardiolipin synthase, no gene assigned.
- Glycerol-3-phosphate + CDP-1,2-diisotetradecanoylglycerol <-> CMP + Diisotetradecanoylphosphatidylglycerophosphate in the cytosol. isotetradecanoyl-CDPdiacylglycerol:sn-glycerol-3-phosphate 3-phosphatidyltransferase (EC 2.7.8.5), encoded by 1051657_._3_._peg_._1094.
- Glycerol-3-phosphate + CDP-1,2-didodecanoylglycerol <-> CMP + Phosphatidylglycerophosphate didodecanoyl in the cytosol. Phosphatidylglycerol synthase (n-C12:0) (EC 2.7.8.5), encoded by 1051657_._3_._peg_._1094.
- Glycerol-3-phosphate + CDP-1,2-dihexadec-9-enoylglycerol <-> CMP + Phosphatidylglycerophosphate dihexadec-9-enoyl in the cytosol. Phosphatidylglycerol synthase (n-C16:1) (EC 2.7.8.5), encoded by 1051657_._3_._peg_._1094.
- 2 H+ + Glycerol-3-phosphate + ocdca -> H2O + 2-octadecanoyl-sn-glycerol 3-phosphate in the cytosol. Lysophospholipase L2 (2-acylglycerophosphotidate, n-C18:0) (EC 3.1.1.5), no gene assigned.
- H+ + ocdca + 2-octadecanoyl-sn-glycerol 3-phosphate -> H2O + 1,2-dioctadecanoyl-sn-glycerol 3-phosphate in the cytosol. Phospholipase A1 (phosphatidate, n-C18:0) (periplasm) (EC 3.1.1.32), no gene assigned.
- CTP + 1,2-dioctadecanoyl-sn-glycerol 3-phosphate <-> PPi + H+ + CDP-1,2-dioctadecanoylglycerol in the cytosol. CDP-diacylglycerol synthetase (n-C18:0) (EC 2.7.7.41), encoded by 1051657_._3_._peg_._1887.
- ATP + 1,2-Diacyl-sn-glycerol dioctadecanoyl <-> ADP + 1,2-dioctadecanoyl-sn-glycerol 3-phosphate in the cytosol. diacylglycerol kinase (n-C18:0) (EC 2.7.1.107), encoded by 1051657_._3_._peg_._1815.
- Glycerol-3-phosphate + fa12coa -> CoA + 1-anteisoheptadecanoyl-sn-glycerol 3-phosphate in the cytosol. anteisoheptadecanoyl-glycerol-3-phosphate O-acyltransferase (EC 2.3.1.15), no gene assigned.
- Glycerol-3-phosphate + fa11coa -> CoA + 1-isoheptadecanoyl-sn-glycerol 3-phosphate in the cytosol. isoheptadecanoyl-glycerol-3-phosphate O-acyltransferase (EC 2.3.1.15), no gene assigned.
- fa11coa + 1-isoheptadecanoyl-sn-glycerol 3-phosphate -> CoA + H+ + 1,2-diisoheptadecanoyl-sn-glycerol 3-phosphate in the cytosol. isoheptadecanoyl-1-acylglycerol-3-phosphate O-acyltransferase (EC 2.3.1.51), no gene assigned.
- ATP + 1,2-Diisoheptadecanoyl-sn-glycerol <-> ADP + 1,2-diisoheptadecanoyl-sn-glycerol 3-phosphate in the cytosol. isoheptadecanoyl-Diacylglycerol kinase (EC 2.7.1.107), encoded by 1051657_._3_._peg_._1815.
- CTP + 1,2-diisoheptadecanoyl-sn-glycerol 3-phosphate <-> PPi + H+ + CDP-1,2-diisoheptadecanoylglycerol in the cytosol. isoheptadecanoyl-phosphatidate cytidylyltransferase (EC 2.7.7.41), encoded by 1051657_._3_._peg_._1887.
- L-Serine + CDP-1,2-diisoheptadecanoylglycerol -> CMP + 2 H+ + Diisoheptadecanoylphosphatidylserine in the cytosol. isoheptadecanoyl-CDPdiacylglycerol-serine O-phosphatidyltransferase (EC 2.7.8.8), no gene assigned.
- 2 H+ + Diisoheptadecanoylphosphatidylserine -> CO2 + Diisoheptadecanoylphosphatidylethanolamine in the cytosol. isoheptadecanoyl-phosphatidylserine decarboxylase (EC 4.1.1.65), no gene assigned.
- L-Serine + CDP-1,2-dianteisoheptadecanoylglycerol -> CMP + 2 H+ + Dianteisoheptadecanoylphosphatidylserine in the cytosol. anteisoheptadecanoyl-CDPdiacylglycerol-serine O-phosphatidyltransferase (EC 2.7.8.8), no gene assigned.
- 2 H+ + Dianteisoheptadecanoylphosphatidylserine -> CO2 + Dianteisoheptadecanoylphosphatidylethanolamine in the cytosol. anteisoheptadecanoyl-phosphatidylserine decarboxylase (EC 4.1.1.65), no gene assigned.
- CoA + 2 H+ + 12-methyl-tetra-decanoyl-ACP <-> fa4coa + ACP in the cytosol. 12-methyl-tetra-decanoyl-ACP:[acyl-carrier-protein] transferase (EC 2.3.1.0), encoded by 1051657_._3_._peg_._2364.
- CoA + 2 H+ + 12-methyl-tridecanoyl-ACP <-> fa1coa + ACP in the cytosol. 12-methyl-tridecanoyl-ACP:[acyl-carrier-protein] transferase (EC 2.3.1.0), encoded by 1051657_._3_._peg_._2364.
- CoA + 2 H+ + 15-methyl-hexa-decanoyl-ACP <-> fa11coa + ACP in the cytosol. 15-methyl-hexa-decanoyl-ACP:[acyl-carrier-protein] transferase (EC 2.3.1.0), encoded by 1051657_._3_._peg_._2364.
- Isovaleryl-CoA + ACP <-> CoA + H+ + isovaleryl-ACP in the cytosol. 3-methylbutanoyl-CoA:[acyl-carrier-protein] transferase (EC 2.3.1.0), encoded by 1051657_._3_._peg_._2364.
- Malonyl-acyl-carrierprotein- + isovaleryl-ACP -> CO2 + ACP + 5-methyl-3-oxo-hexanoyl-ACP in the cytosol. 3-methylbutanoyl-ACP:malonyl-[acyl-carrier-protein] C-acyltransferase (decarboxylating) (EC 2.3.1.0), encoded by 1051657_._3_._peg_._2362 and 1051657_._3_._peg_._2367.
- NADPH + H+ + 5-methyl-3-oxo-hexanoyl-ACP -> NADP + 5-methyl-3-hydroxy-hexanoyl-ACP in the cytosol. 5-methyl-3-oxo-hexanoyl-ACP:NADP+ oxidoreductase (EC 1.1.1.0), no gene assigned.
- 5-methyl-3-hydroxy-hexanoyl-ACP -> H2O + 5-methyl-trans-hex-2-enoyl-ACP in the cytosol. 5-methyl-3-hydroxy-hexanoyl-ACP hydro-lyase (EC 4.2.1.0), no gene assigned.
- NADPH + H+ + 5-methyl-trans-hex-2-enoyl-ACP -> NADP + 5-methyl-hexanoyl-ACP in the cytosol. 5-methyl-trans-hex-2-enoyl-ACP:NADP+ oxidoreductase (A-specific) (EC 1.3.1.0), no gene assigned.
- Malonyl-acyl-carrierprotein- + 5-methyl-hexanoyl-ACP -> CO2 + ACP + 7-methyl-3-oxo-octanoyl-ACP in the cytosol. 5-methyl-hexanoyl-ACP:malonyl-[acyl-carrier-protein] C-acyltransferase (decarboxylating) (EC 2.3.1.0), encoded by 1051657_._3_._peg_._2362 and 1051657_._3_._peg_._2367.
- NADPH + H+ + 7-methyl-3-oxo-octanoyl-ACP -> NADP + 7-methyl-3-hydroxy-octanoyl-ACP in the cytosol. 7-methyl-3-oxo-octanoyl-ACP:NADP+ oxidoreductase (EC 1.1.1.0), no gene assigned.
- 7-methyl-3-hydroxy-octanoyl-ACP -> H2O + 7-methyl-trans-oct-2-enoyl-ACP in the cytosol. 7-methyl-3-hydroxy-octanoyl-ACP hydro-lyase (EC 4.2.1.0), no gene assigned.
- NADPH + H+ + 7-methyl-trans-oct-2-enoyl-ACP -> NADP + 7-methyl-octanoyl-ACP in the cytosol. 7-methyl-trans-oct-2-enoyl-ACP:NADP+ oxidoreductase (A-specific) (EC 1.3.1.0), no gene assigned.
- Malonyl-acyl-carrierprotein- + 7-methyl-octanoyl-ACP -> CO2 + ACP + 9-methyl-3-oxo-decanoyl-ACP in the cytosol. 7-methyl-octanoyl-ACP:malonyl-[acyl-carrier-protein] C-acyltransferase (decarboxylating) (EC 2.3.1.0), encoded by 1051657_._3_._peg_._2362 and 1051657_._3_._peg_._2367.
- NADPH + H+ + 9-methyl-3-oxo-decanoyl-ACP -> NADP + 9-methyl-3-hydroxy-decanoyl-ACP in the cytosol. 9-methyl-3-oxo-decanoyl-ACP:NADP+ oxidoreductase (EC 1.1.1.0), no gene assigned.
- 9-methyl-3-hydroxy-decanoyl-ACP -> H2O + 9-methyl-trans-dec-2-enoyl-ACP in the cytosol. 9-methyl-3-hydroxy-decanoyl-ACP hydro-lyase (EC 4.2.1.0), no gene assigned.
- NADPH + H+ + 9-methyl-trans-dec-2-enoyl-ACP -> NADP + 9-methyl-decanoyl-ACP in the cytosol. 9-methyl-trans-dec-2-enoyl-ACP:NADP+ oxidoreductase (A-specific) (EC 1.3.1.0), no gene assigned.
- Malonyl-acyl-carrierprotein- + 9-methyl-decanoyl-ACP -> CO2 + ACP + 11-methyl-3-oxo-dodecanoyl-ACP in the cytosol. 9-methyl-decanoyl-ACP:malonyl-[acyl-carrier-protein] C-acyltransferase (decarboxylating) (EC 2.3.1.0), encoded by 1051657_._3_._peg_._2362 and 1051657_._3_._peg_._2367.
- NADPH + H+ + 11-methyl-3-oxo-dodecanoyl-ACP -> NADP + 11-methyl-3-hydroxy-dodecanoyl-ACP in the cytosol. 11-methyl-3-oxo-dodecanoyl-ACP:NADP+ oxidoreductase (EC 1.1.1.0), no gene assigned.
- 11-methyl-3-hydroxy-dodecanoyl-ACP -> H2O + 11-methyl-trans-dodec-2-enoyl-ACP in the cytosol. 11-methyl-3-hydroxy-dodecanoyl-ACP hydro-lyase (EC 4.2.1.0), no gene assigned.
- NADPH + H+ + 11-methyl-trans-dodec-2-enoyl-ACP -> NADP + 11-methyl-dodecanoyl-ACP in the cytosol. 11-methyl-trans-dodec-2-enoyl-ACP:NADP+ oxidoreductase (A-specific) (EC 1.3.1.0), no gene assigned.
- Malonyl-acyl-carrierprotein- + 11-methyl-dodecanoyl-ACP -> CO2 + ACP + 13-methyl-3-oxo-tetra-decanoyl-ACP in the cytosol. 11-methyl-dodecanoyl-ACP:malonyl-[acyl-carrier-protein] C-acyltransferase (decarboxylating) (EC 2.3.1.0), encoded by 1051657_._3_._peg_._2362 and 1051657_._3_._peg_._2367.
- NADPH + H+ + 13-methyl-3-oxo-tetra-decanoyl-ACP -> NADP + 13-methyl-3-hydroxy-tetra-decanoyl-ACP in the cytosol. 13-methyl-3-oxo-tetra-decanoyl-ACP:NADP+ oxidoreductase (EC 1.1.1.0), no gene assigned.
- 13-methyl-3-hydroxy-tetra-decanoyl-ACP -> H2O + 13-methyl-trans-tetra-dec-2-enoyl-ACP in the cytosol. 13-methyl-3-hydroxy-tetra-decanoyl-ACP hydro-lyase (EC 4.2.1.0), no gene assigned.
- NADPH + H+ + 13-methyl-trans-tetra-dec-2-enoyl-ACP -> NADP + 13-methyl-tetra-decanoyl-ACP in the cytosol. 13-methyl-trans-tetra-dec-2-enoyl-ACP:NADP+ oxidoreductase (A-specific) (EC 1.3.1.0), no gene assigned.
- Malonyl-acyl-carrierprotein- + 13-methyl-tetra-decanoyl-ACP -> CO2 + ACP + 15-methyl-3-oxo-hexa-decanoyl-ACP in the cytosol. 13-methyl-tetra-decanoyl-ACP:malonyl-[acyl-carrier-protein] C-acyltransferase (decarboxylating) (EC 2.3.1.0), encoded by 1051657_._3_._peg_._2362 and 1051657_._3_._peg_._2367.
- NADPH + H+ + 15-methyl-3-oxo-hexa-decanoyl-ACP -> NADP + 15-methyl-3-hydroxy-hexa-decanoyl-ACP in the cytosol. 15-methyl-3-oxo-hexa-decanoyl-ACP:NADP+ oxidoreductase (EC 1.1.1.0), no gene assigned.
- 15-methyl-3-hydroxy-hexa-decanoyl-ACP -> H2O + 15-methyl-trans-hexa-dec-2-enoyl-ACP in the cytosol. 15-methyl-3-hydroxy-hexa-decanoyl-ACP hydro-lyase (EC 4.2.1.0), no gene assigned.
- NADPH + H+ + 15-methyl-trans-hexa-dec-2-enoyl-ACP -> NADP + 15-methyl-hexa-decanoyl-ACP in the cytosol. 15-methyl-trans-hexa-dec-2-enoyl-ACP:NADP+ oxidoreductase (A-specific) (EC 1.3.1.0), no gene assigned.
- NADPH + H+ + 4-methyl-3-oxo-hexanoyl-ACP -> NADP + 4-methyl-3-hydroxy-hexanoyl-ACP in the cytosol. 4-methyl-3-oxo-hexanoyl-ACP:NADP+ oxidoreductase (EC 1.1.1.0), no gene assigned.
- 4-methyl-3-hydroxy-hexanoyl-ACP -> H2O + 4-methyl-trans-hex-2-enoyl-ACP in the cytosol. 4-methyl-3-hydroxy-hexanoyl-ACP hydro-lyase (EC 4.2.1.0), no gene assigned.
- NADPH + H+ + 4-methyl-trans-hex-2-enoyl-ACP -> NADP + 4-methyl-hexanoyl-ACP in the cytosol. 4-methyl-trans-hex-2-enoyl-ACP:NADP+ oxidoreductase (A-specific) (EC 1.3.1.0), no gene assigned.
- Malonyl-acyl-carrierprotein- + 4-methyl-hexanoyl-ACP -> CO2 + ACP + 6-methyl-3-oxo-octanoyl-ACP in the cytosol. 4-methyl-hexanoyl-ACP:malonyl-[acyl-carrier-protein] C-acyltransferase (decarboxylating) (EC 2.3.1.0), encoded by 1051657_._3_._peg_._2362 and 1051657_._3_._peg_._2367.
- NADPH + H+ + 6-methyl-3-oxo-octanoyl-ACP -> NADP + 6-methyl-3-hydroxy-octanoyl-ACP in the cytosol. 6-methyl-3-oxo-octanoyl-ACP:NADP+ oxidoreductase (EC 1.1.1.0), no gene assigned.
- 6-methyl-3-hydroxy-octanoyl-ACP -> H2O + 6-methyl-trans-oct-2-enoyl-ACP in the cytosol. 6-methyl-3-hydroxy-octanoyl-ACP hydro-lyase (EC 4.2.1.0), no gene assigned.
- NADPH + H+ + 6-methyl-trans-oct-2-enoyl-ACP -> NADP + 6-methyl-octanoyl-ACP in the cytosol. 6-methyl-trans-oct-2-enoyl-ACP:NADP+ oxidoreductase (A-specific) (EC 1.3.1.0), no gene assigned.
- Malonyl-acyl-carrierprotein- + 6-methyl-octanoyl-ACP -> CO2 + ACP + 8-methyl-3-oxo-decanoyl-ACP in the cytosol. 6-methyl-octanoyl-ACP:malonyl-[acyl-carrier-protein] C-acyltransferase (decarboxylating) (EC 2.3.1.0), encoded by 1051657_._3_._peg_._2362 and 1051657_._3_._peg_._2367.
- NADPH + H+ + 8-methyl-3-oxo-decanoyl-ACP -> NADP + 8-methyl-3-hydroxy-decanoyl-ACP in the cytosol. 8-methyl-3-oxo-decanoyl-ACP:NADP+ oxidoreductase (EC 1.1.1.0), no gene assigned.
- 8-methyl-3-hydroxy-decanoyl-ACP -> H2O + 8-methyl-trans-dec-2-enoyl-ACP in the cytosol. 8-methyl-3-hydroxy-decanoyl-ACP hydro-lyase (EC 4.2.1.0), no gene assigned.
- NADPH + H+ + 8-methyl-trans-dec-2-enoyl-ACP -> NADP + 8-methyl-decanoyl-ACP in the cytosol. 8-methyl-trans-dec-2-enoyl-ACP:NADP+ oxidoreductase (A-specific) (EC 1.3.1.0), no gene assigned.
- Malonyl-acyl-carrierprotein- + 8-methyl-decanoyl-ACP -> CO2 + ACP + 10-methyl-3-oxo-dodecanoyl-ACP in the cytosol. 8-methyl-decanoyl-ACP:malonyl-[acyl-carrier-protein] C-acyltransferase (decarboxylating) (EC 2.3.1.0), encoded by 1051657_._3_._peg_._2362 and 1051657_._3_._peg_._2367.
- NADPH + H+ + 10-methyl-3-oxo-dodecanoyl-ACP -> NADP + 10-methyl-3-hydroxy-dodecanoyl-ACP in the cytosol. 10-methyl-3-oxo-dodecanoyl-ACP:NADP+ oxidoreductase (EC 1.1.1.0), no gene assigned.
- 10-methyl-3-hydroxy-dodecanoyl-ACP -> H2O + 10-methyl-trans-dodec-2-enoyl-ACP in the cytosol. 10-methyl-3-hydroxy-dodecanoyl-ACP hydro-lyase (EC 4.2.1.0), no gene assigned.
- NADPH + H+ + 10-methyl-trans-dodec-2-enoyl-ACP -> NADP + 10-methyl-dodecanoyl-ACP in the cytosol. 10-methyl-trans-dodec-2-enoyl-ACP:NADP+ oxidoreductase (A-specific) (EC 1.3.1.0), no gene assigned.
- Malonyl-acyl-carrierprotein- + 10-methyl-dodecanoyl-ACP -> CO2 + ACP + 12-methyl-3-oxo-tetra-decanoyl-ACP in the cytosol. 10-methyl-dodecanoyl-ACP:malonyl-[acyl-carrier-protein] C-acyltransferase (decarboxylating) (EC 2.3.1.0), encoded by 1051657_._3_._peg_._2362 and 1051657_._3_._peg_._2367.
- NADPH + H+ + 12-methyl-3-oxo-tetra-decanoyl-ACP -> NADP + 12-methyl-3-hydroxy-tetra-decanoyl-ACP in the cytosol. 12-methyl-3-oxo-tetra-decanoyl-ACP:NADP+ oxidoreductase (EC 1.1.1.0), no gene assigned.
- 12-methyl-3-hydroxy-tetra-decanoyl-ACP -> H2O + 12-methyl-trans-tetra-dec-2-enoyl-ACP in the cytosol. 12-methyl-3-hydroxy-tetra-decanoyl-ACP hydro-lyase (EC 4.2.1.0), no gene assigned.
- NADPH + H+ + 12-methyl-trans-tetra-dec-2-enoyl-ACP -> NADP + 12-methyl-tetra-decanoyl-ACP in the cytosol. 12-methyl-trans-tetra-dec-2-enoyl-ACP:NADP+ oxidoreductase (A-specific) (EC 1.3.1.0), no gene assigned.
- Malonyl-acyl-carrierprotein- + 12-methyl-tetra-decanoyl-ACP -> CO2 + ACP + 14-methyl-3-oxo-hexa-decanoyl-ACP in the cytosol. 12-methyl-tetra-decanoyl-ACP:malonyl-[acyl-carrier-protein] C-acyltransferase (decarboxylating) (EC 2.3.1.0), encoded by 1051657_._3_._peg_._2362 and 1051657_._3_._peg_._2367.
- NADPH + H+ + 14-methyl-3-oxo-hexa-decanoyl-ACP -> NADP + 14-methyl-3-hydroxy-hexa-decanoyl-ACP in the cytosol. 14-methyl-3-oxo-hexa-decanoyl-ACP:NADP+ oxidoreductase (EC 1.1.1.0), no gene assigned.
- 14-methyl-3-hydroxy-hexa-decanoyl-ACP -> H2O + 14-methyl-trans-hexa-dec-2-enoyl-ACP in the cytosol. 14-methyl-3-hydroxy-hexa-decanoyl-ACP hydro-lyase (EC 4.2.1.0), no gene assigned.
- NADPH + H+ + 14-methyl-trans-hexa-dec-2-enoyl-ACP -> NADP + 14-methyl-hexa-decanoyl-ACP in the cytosol. 14-methyl-trans-hexa-dec-2-enoyl-ACP:NADP+ oxidoreductase (A-specific) (EC 1.3.1.0), no gene assigned.
- -> DNA replication in the cytosol. DNA replication, encoded by (1051657_._3_._peg_._1357 or 1051657_._3_._peg_._2012 or 1051657_._3_._peg_._583) and (1051657_._3_._peg_._1702 or 1051657_._3_._peg_._1703) and (1051657_._3_._peg_._23 or 1051657_._3_._peg_._25) and 1051657_._3_._peg_._1256 and 1051657_._3_._peg_._13 and 1051657_._3_._peg_._14 and 1051657_._3_._peg_._1606 and 1051657_._3_._peg_._1647 and 1051657_._3_._peg_._1657 and 1051657_._3_._peg_._1658 and 1051657_._3_._peg_._1668 and 1051657_._3_._peg_._1694 and 1051657_._3_._peg_._1701 and 1051657_._3_._peg_._19 and 1051657_._3_._peg_._1913 and 1051657_._3_._peg_._1934 and 1051657_._3_._peg_._20 and 1051657_._3_._peg_._2509 and 1051657_._3_._peg_._2516.
- ATP + Guanidinoethyl methyl phosphate <-> ADP + H+ + N'-Phosphoguanidinoethyl methyl phosphate in the cytosol. ATP:guanidinoethyyl-methyl-phosphate phosphotransferase (EC 2.7.3.7), encoded by 1051657_._3_._peg_._2814.
- ATP + H+ + ribose-5-phosphate <-> ADP + Ribose 1,5-bisphosphate in the cytosol. ATP:D-ribose-5-phosphate 1-phosphotransferase (EC 2.7.1.18), encoded by 1051657_._3_._peg_._1421.
- 24 UDP-glucose + Isopentadecanoyllipoteichoic acid (n=24), linked, unsubstituted <-> 24 UDP + Isopentadecanoyllipoteichoic acid (n=24), linked, glucose substituted in the cytosol. isopentadecanoyl-lipoteichoic acid synthesis (n=24), linked, glucose substituted (EC 2.4.1.52), encoded by 1051657_._3_._peg_._1064 or 1051657_._3_._peg_._1065 or 1051657_._3_._peg_._1848 or 1051657_._3_._peg_._1849.
- CMP-N-acetylneuraminate + GT1a <-> CMP + H+ + GQ1 in the cytosol. rxn03463 (EC 2.4.99.8), encoded by 1051657_._3_._peg_._1944.
- Neu5Ac + GT1b <-> H2O + GQ1 in the cytosol. Acylneuraminyl hydrolase (EC 3.2.1.18), encoded by 1051657_._3_._peg_._1034 or 1051657_._3_._peg_._904.
- H2O + LACT <-> D-Glucose + Galactose in the cytosol. Lactose galactohydrolase (EC 3.2.1.108, 3.2.1.23), encoded by 1051657_._3_._peg_._318 or 1051657_._3_._peg_._318.
- H2O + Maltopentaose <-> D-Glucose + Maltotetraose in the cytosol. Maltodextrin glucosidase (maltopentaose), encoded by 1051657_._3_._peg_._1155 or 1051657_._3_._peg_._2890 or 1051657_._3_._peg_._612.
- 2 H+ + 2 Glucose-1-phosphate <-> D-Glucose + D-glucose-1,6-biphosphate in the cytosol. D-Glucose-1-phosphate:D-glucose-1-phosphate 6-phosphotransferase (EC 2.7.1.41), encoded by 1051657_._3_._peg_._2906 or 1051657_._3_._peg_._2907 or 1051657_._3_._peg_._2912.
- H2O + Maltohexaose <-> D-Glucose + Maltopentaose in the cytosol. Maltodextrin glucosidase (maltohexaose), encoded by 1051657_._3_._peg_._1155 or 1051657_._3_._peg_._2890 or 1051657_._3_._peg_._612.
- H2O + Maltotetraose <-> D-Glucose + Amylotriose in the cytosol. Maltodextrin glucosidase (maltotetraose), encoded by 1051657_._3_._peg_._1155 or 1051657_._3_._peg_._2890 or 1051657_._3_._peg_._612.
- D-Glucose <-> D-Fructose in the cytosol. D-glucose aldose-ketose-isomerase (EC 5.3.1.5), encoded by 1051657_._3_._peg_._1338 or 1051657_._3_._peg_._1392.
- H2O + Maltoheptaose <-> D-Glucose + Maltohexaose in the cytosol. Maltodextrin glucosidase (maltoheptaose), encoded by 1051657_._3_._peg_._1155 or 1051657_._3_._peg_._2890 or 1051657_._3_._peg_._612.
- H2O + alpha-Methyl-D-glucoside <-> D-Glucose + Methanol in the cytosol. beta-glucosidase (methyl-alpha-D-glucoside) (EC 3.2.1.21), encoded by 1051657_._3_._peg_._1034 or 1051657_._3_._peg_._904.
- H2O + beta-Methylglucoside <-> D-Glucose + Methanol in the cytosol. beta-glucosidase (EC 3.2.1.21), encoded by 1051657_._3_._peg_._1034 or 1051657_._3_._peg_._904.
- H2O + GA1 <-> Galactose + GA2 in the cytosol. Gal-beta1->3GalNAc-beta1->4Gal-beta1->4Glc-beta1->1'Cer galactohydrolase (EC 3.2.1.23), encoded by 1051657_._3_._peg_._318.
- H2O + GM2 <-> Neu5Ac + GA2 in the cytosol. rxn06752 (EC 3.2.1.18), encoded by 1051657_._3_._peg_._1034 or 1051657_._3_._peg_._904.
- Neu5Ac + LacCer <-> H2O + GM3 in the cytosol. rxn06394 (EC 3.2.1.18), encoded by 1051657_._3_._peg_._1034 or 1051657_._3_._peg_._904.
- H2O + GT1b <-> Neu5Ac + GD1b in the cytosol. rxn03467 (EC 3.2.1.18), encoded by 1051657_._3_._peg_._1034 or 1051657_._3_._peg_._904.
- Neu5Ac + GM1 <-> H2O + GD1a in the cytosol. rxn06760 (EC 3.2.1.18), encoded by 1051657_._3_._peg_._1034 or 1051657_._3_._peg_._904.